A KEGG organism pathway
Organism: Salmonella enterica subsp. enterica serovar Typhimurium SL1344 (Prokaryotes > Bacteria > Enterobacteria > Salmonella)
Genes are placed on KEGG's reference pathway by orthology. The organism may not use every step.

Reaction sequence 1
1) Ascorbate => L-Ascorbate 6-phosphate. Protein N(pi)-phospho-L-histidine + Ascorbate <=> Protein histidine + L-Ascorbate 6-phosphate (R07671, EC 2.7.1.194). Catalysed by ascorbate PTS system EIIA or EIIAB component: SL1344_2313, ptxA (SL1344_4318); ascorbate PTS system EIIB component: SL1344_0861, SL1344_2312, sgaB (SL1344_4317); ascorbate PTS system EIIC component: SL1344_0860, SL1344_2311, sgaT (SL1344_4316).
2) L-Ascorbate 6-phosphate => 3-Dehydro-L-gulonate 6-phosphate. L-Ascorbate 6-phosphate + H2O <=> 3-Dehydro-L-gulonate 6-phosphate (R07677, EC 3.1.1.-). Catalysed by L-ascorbate 6-phosphate lactonase: yjfR (SL1344_4315).
3) 3-Dehydro-L-gulonate 6-phosphate => L-Xylulose 5-phosphate. 3-Dehydro-L-gulonate 6-phosphate + H+ <=> L-Xylulose 5-phosphate + CO2 (R07125, EC 4.1.1.85). Catalysed by 3-dehydro-L-gulonate-6-phosphate decarboxylase: sgbH (SL1344_3640), sgaH (SL1344_4319).
4) L-Xylulose 5-phosphate => L-Ribulose 5-phosphate. L-Ribulose 5-phosphate <=> L-Xylulose 5-phosphate (R03244, EC 5.1.3.22). Catalysed by L-ribulose-5-phosphate 3-epimerase: sgbU (SL1344_3641), sgaU (SL1344_4320).
5) L-Ribulose 5-phosphate <=> D-Xylulose 5-phosphate (R05850, EC 5.1.3.4). Catalysed by L-ribulose-5-phosphate 4-epimerase: araD (SL1344_0101), sgbE (SL1344_3642), sgaE (SL1344_4321).

Further reactions
UDP-glucose => UDP-glucuronate. UDP-glucose + H2O + 2 NAD+ <=> UDP-glucuronate + 2 NADH + 2 H+ (R00286, EC 1.1.1.22). Catalysed by UDPglucose 6-dehydrogenase: udg (SL1344_2057).
D-Glucarate <=> 5-Dehydro-4-deoxy-D-glucarate. D-Glucarate <=> 5-Dehydro-4-deoxy-D-glucarate + H2O (R02752, EC 4.2.1.40). Catalysed by glucarate dehydratase: gudD (SL1344_2941).
5-Dehydro-4-deoxy-D-glucarate <=> 2-Hydroxy-3-oxopropanoate + Pyruvate. 5-Dehydro-4-deoxy-D-glucarate <=> Pyruvate + 2-Hydroxy-3-oxopropanoate (R02754, EC 4.1.2.20). Catalysed by 2-dehydro-3-deoxyglucarate aldolase: garL (SL1344_3222).
2-Hydroxy-3-oxopropanoate + Pyruvate <=> 2-Dehydro-3-deoxy-D-glucarate (R03277, EC 4.1.2.20). Catalysed by 2-dehydro-3-deoxyglucarate aldolase: garL.
D-Glucarate <=> 2-Dehydro-3-deoxy-D-glucarate. D-Glucarate <=> 2-Dehydro-3-deoxy-D-glucarate + H2O (R08056, EC 4.2.1.40). Catalysed by glucarate dehydratase: gudD.
3-Dehydro-L-gulonate <=> (4R,5S)-4,5,6-Trihydroxy-2,3-dioxohexanoate. 3-Dehydro-L-gulonate + NAD+ <=> (4R,5S)-4,5,6-Trihydroxy-2,3-dioxohexanoate + NADH + H+ (R02637, EC 1.1.1.130). Catalysed by 3-dehydro-L-gulonate 2-dehydrogenase: yiaK (SL1344_3633).
3-Dehydro-L-gulonate <=> (4R,5S)-4,5,6-Trihydroxy-2,3-dioxohexanoate. 3-Dehydro-L-gulonate + NADP+ <=> (4R,5S)-4,5,6-Trihydroxy-2,3-dioxohexanoate + NADPH + H+ (R02639, EC 1.1.1.130). Catalysed by 3-dehydro-L-gulonate 2-dehydrogenase: yiaK.
D-Galactarate <=> 5-Dehydro-4-deoxy-D-glucarate. D-Galactarate <=> 5-Dehydro-4-deoxy-D-glucarate + H2O (R05608, EC 4.2.1.42). Catalysed by galactarate dehydratase: garD (SL1344_3223); L-talarate/galactarate dehydratase: SL1344_3662.
3-Dehydro-L-gulonate => 3-Dehydro-L-gulonate 6-phosphate. 3-Dehydro-L-gulonate + ATP <=> 3-Dehydro-L-gulonate 6-phosphate + ADP (R07127, EC 2.7.1.53). Catalysed by L-xylulokinase: lyxK (SL1344_3639).

Compounds on the reference map, across all species
Pyruvate; 2-Oxoglutarate; UDP-glucose; Ascorbate; GDP-mannose; myo-Inositol; UDP-glucuronate; D-Glucuronate; D-Arabinose; D-Xylulose 5-phosphate; L-Arabinose; D-Galacturonate; 2,5-Dioxopentanoate; L-Arabinonate; D-Tagaturonate; UDP-D-galacturonate; 3-Dehydro-L-gulonate; D-Arabinono-1,4-lactone; 5-Dehydro-4-deoxy-D-glucarate; 2-Dehydro-3-deoxy-L-arabinonate; L-Gulonate; D-Glucarate; D-Arabinonate; D-Galactarate; L-Gulono-1,4-lactone; Monodehydroascorbate; L-Ribulose 5-phosphate; L-Arabinono-1,4-lactone; L-Galactono-1,4-lactone; 2-Hydroxy-3-oxopropanoate; Threonate; L-Galactose; GDP-L-galactose; D-Glucuronolactone; beta-D-Glucuronoside; 3-Dehydro-L-threonate; L-xylo-Hexulonolactone; L-Xylulose 5-phosphate; 2-Dehydro-3-deoxy-D-xylonate; 2-Dehydro-3-deoxy-D-glucarate; 1-Phospho-alpha-D-galacturonate; (4R,5S)-4,5,6-Trihydroxy-2,3-dioxohexanoate; D-Glucuronate 1-phosphate; L-Xylonate; L-Lyxonate; Dehydroascorbate; Dehydro-D-arabinono-1,4-lactone; 3-Dehydro-L-gulonate 6-phosphate; L-Gulose; L-Gulose 1-phosphate; GDP-L-gulose; beta-L-Galactose 1-phosphate; L-Galactonate; L-Ascorbate 6-phosphate; D-Galactaro-1,5-lactone; D-Galactaro-1,4-lactone; L-Galactono-1,5-lactone

The pathway described above: Ascorbate and aldarate metabolism - Salmonella enterica subsp. enterica serovar Typhimurium SL1344
KEGG pathway sey00053
Class: Metabolism > Carbohydrate metabolism

Modules complete in this genome
Ascorbate degradation, ascorbate => D-xylulose-5P (M00550)

Related pathways
Citrate cycle (TCA cycle); Pentose and glucuronate interconversions; Fructose and mannose metabolism; Amino sugar and nucleotide sugar metabolism; Glyoxylate and dicarboxylate metabolism
